One subsystem of blankName (saezlab/metabo-usecases), a genome-scale metabolic model of an organism or community that the file does not name: 59 reactions and 40 genes.

1. linoleoyl-CoA,ferrocytochrome b5:oxygen oxidoreductase (6,7 cis-dehydrogenating), EC 1.14.19.3
   H+ + linoleoyl-CoA + NADPH + O2 -> gamma-linolenoyl-CoA + 2 H2O + NADP+  (cytosol)
   Genes: Fads1 or Fads2 or Fads3
   Rhea 47140; KEGG R03814; MetaNetX MNXR108447

2. MAR02371, EC 2.3.1.199
   gamma-linolenoyl-CoA + H+ + malonyl-CoA -> 3-oxo-dihomo-gamma-linolenoyl-CoA + CO2 + CoA  (cytosol)
   Genes: Elovl1 or Elovl2 or Elovl3 or Elovl4 or Elovl5 or Elovl6 or Elovl7
   Evidence: PMID 10970790, 10970790
   MetaNetX MNXR103788

3. MAR02374
   3-oxo-dihomo-gamma-linolenoyl-CoA + H+ + NADPH -> 3(S)-hydroxy-dihomo-gamma-linolenoyl-CoA + NADP+  (cytosol)

4. MAR02376
   3(S)-hydroxy-dihomo-gamma-linolenoyl-CoA -> H2O + trans-2-cis,cis,cis-8,11,14-eicosatetraenoyl-CoA  (cytosol)

5. MAR02378, EC 1.3.1.93
   H+ + NADPH + trans-2-cis,cis,cis-8,11,14-eicosatetraenoyl-CoA -> dihomo-gamma-linolenoyl-CoA + NADP+  (cytosol)
   Genes: Tecr or Tecrl
   Evidence: PMID 10970790, 10970790
   MetaNetX MNXR103789

6. MAR02380, EC 1.14.19.-
   dihomo-gamma-linolenoyl-CoA + H+ + NADPH + O2 -> arachidonyl-CoA + 2 H2O + NADP+  (cytosol)
   Genes: Fads1 or Fads2 or Fads3

7. MAR02383, EC 2.3.1.199
   arachidonyl-CoA + H+ + malonyl-CoA -> 3-oxo-docosa-7,10,13,16-all-cis-tetraenoyl-CoA + CO2 + CoA  (cytosol)
   Genes: Elovl1 or Elovl2 or Elovl3 or Elovl4 or Elovl5 or Elovl6 or Elovl7
   Evidence: PMID 10970790, 10970790
   Rhea 36476, 36475; MetaNetX MNXR103807, MNXR119827

8. MAR02387, EC 1.1.1.330
   3-oxo-docosa-7,10,13,16-all-cis-tetraenoyl-CoA + H+ + NADPH -> 3(S)-hydroxy-docosa-7,10,13,16-all-cis-tetraenoyl-CoA + NADP+  (cytosol)
   Genes: Hsd17b12
   Evidence: PMID 10970790, 10970790
   MetaNetX MNXR103808

9. MAR02389, EC 4.2.1.134
   3(S)-hydroxy-docosa-7,10,13,16-all-cis-tetraenoyl-CoA -> (2E,7Z,10Z,13Z,16Z)-docosapentaenoyl-CoA + H2O  (cytosol)
   Genes: Hacd1 or Hacd2 or Hacd3 or Hacd4 or Higd2a
   Evidence: PMID 10970790, 10970790
   MetaNetX MNXR103809

10. MAR02391
   (2E,7Z,10Z,13Z,16Z)-docosapentaenoyl-CoA + H+ + NADPH -> (7Z,10Z,13Z,16Z)-docosatetraenoyl-CoA + NADP+  (cytosol)
   Rhea 39332, 39331

11. MAR02393
   (7Z,10Z,13Z,16Z)-docosatetraenoyl-CoA + H+ + NADPH + O2 -> (4Z,7Z,10Z,13Z,16Z)-docosapentaenoyl-CoA + 2 H2O + NADP+  (cytosol)

12. MAR02395, EC 2.3.1.199
   (7Z,10Z,13Z,16Z)-docosatetraenoyl-CoA + H+ + malonyl-CoA -> 3-oxo-tetracosa-9,12,15,18-all-cis-tetraenoyl-CoA + CO2 + CoA  (cytosol)
   Genes: Elovl1 or Elovl2 or Elovl3 or Elovl4 or Elovl5 or Elovl6 or Elovl7

13. MAR02397, EC 1.1.1.330
   3-oxo-tetracosa-9,12,15,18-all-cis-tetraenoyl-CoA + H+ + NADPH -> 3(S)-hydroxy-tetracosa-12,15,18,21-all-cis-tetraenoyl-CoA + NADP+  (cytosol)
   Genes: Hsd17b12
   Evidence: PMID 10970790, 10970790
   MetaNetX MNXR103810

14. MAR02399, EC 4.2.1.134
   3(S)-hydroxy-tetracosa-12,15,18,21-all-cis-tetraenoyl-CoA -> 2-trans-9,12,15,18-all-cis-tetracosapentaenoyl-CoA + H2O  (cytosol)
   Genes: Hacd1 or Hacd2 or Hacd3 or Hacd4 or Higd2a
   Evidence: PMID 10970790, 10970790
   MetaNetX MNXR103811

15. MAR02401, EC 1.3.1.93
   2-trans-9,12,15,18-all-cis-tetracosapentaenoyl-CoA + H+ + NADPH -> (9Z,12Z,15Z,18Z)-tetracosatetraenoyl-CoA + NADP+  (cytosol)
   Genes: Tecr or Tecrl
   Evidence: PMID 10970790, 10970790, 10970790
   MetaNetX MNXR103806

16. MAR02403
   (9Z,12Z,15Z,18Z)-tetracosatetraenoyl-CoA + H+ + NADPH + O2 -> (6Z,9Z,12Z,15Z,18Z)-tetracosapentaenoyl-CoA + 2 H2O + NADP+  (cytosol)

17. MAR02415, EC 2.3.1.199
   dihomo-gamma-linolenoyl-CoA + H+ + malonyl-CoA -> 3-oxo-docosa-cis,cis,cis-10,13,16-trienoyl-CoA + CO2 + CoA  (cytosol)
   Genes: Elovl1 or Elovl2 or Elovl3 or Elovl4 or Elovl5 or Elovl6 or Elovl7
   Evidence: PMID 10970790, 10970790
   MetaNetX MNXR103816

18. MAR02417, EC 1.1.1.330
   3-oxo-docosa-cis,cis,cis-10,13,16-trienoyl-CoA + H+ + NADPH -> 3(S)-hydroxy-10,13,16-all-cis-docosatrienoyl-CoA + NADP+  (cytosol)
   Genes: Hsd17b12
   Evidence: PMID 10970790, 10970790
   MetaNetX MNXR103817

19. MAR02419, EC 4.2.1.134
   3(S)-hydroxy-10,13,16-all-cis-docosatrienoyl-CoA -> H2O + trans,cis,cis,cis-2,10,13,16-docosatetraenoyl-CoA  (cytosol)
   Genes: Hacd1 or Hacd2 or Hacd3 or Hacd4 or Higd2a
   Evidence: PMID 10970790, 10970790
   MetaNetX MNXR103818

20. MAR02421, EC 1.3.1.93
   H+ + NADPH + trans,cis,cis,cis-2,10,13,16-docosatetraenoyl-CoA -> 10,13,16-docosatrienoyl-CoA + NADP+  (cytosol)
   Genes: Tecr or Tecrl
   Evidence: PMID 10970790, 10970790
   MetaNetX MNXR103819

21. MAR02408, EC 1.3.3.6
   (6Z,9Z,12Z,15Z,18Z)-tetracosapentaenoyl-CoA + FAD -> FADH2 + trans-2-all-cis-6,9,12,15,18-tetracosahexaenoyl-CoA  (peroxisome)
   Genes: Acox1 or Acox3
   Evidence: PMID 11734209, 11734209

22. MAR02409, EC 4.2.1.17
   H2O + trans-2-all-cis-6,9,12,15,18-tetracosahexaenoyl-CoA -> 3(S)-hydroxy-tetracosa-6,9,12,15,18-all-cis-pentaenoyl-CoA  (peroxisome)
   Genes: Eci1 and Eci2 and Ehhadh and Hadha
   Evidence: PMID 11734209, 11734209

23. MAR02410, EC 1.1.1.35, 1.1.1.211
   3(S)-hydroxy-tetracosa-6,9,12,15,18-all-cis-pentaenoyl-CoA + NAD+ -> 3-oxo-all-cis-6,9,12,15,18-tetracosapentaenoyl-CoA + H+ + NADH  (peroxisome)
   Genes: (Acaa1a or Acaa1b) and Ehhadh and Hsd17b4
   Evidence: PMID 11734209, 11734209

24. (4Z,7Z,10Z,13Z,16Z)-docosapentaenoyl-CoA:acetyl-CoA C-acyltransferase, EC 2.3.1.16
   3-oxo-all-cis-6,9,12,15,18-tetracosapentaenoyl-CoA + CoA -> (4Z,7Z,10Z,13Z,16Z)-docosapentaenoyl-CoA + acetyl-CoA  (peroxisome)
   Genes: (Acaa1a or Acaa1b) and Myo5b
   Evidence: PMID 11734209, 11734209
   KEGG R07953

25. MAR03469, EC 2.3.1.16
   (4Z,7Z,10Z)-hexadecatrienoyl-CoA + acetyl-CoA <-> 3-oxo-(6Z,9Z,12Z)-octadecatrienoyl-CoA + CoA  (peroxisome)
   Genes: (Acaa1a or Acaa1b) and Myo5b
   Evidence: PMID 10407780, 7775433

26. MAR03468, EC 1.1.1.35, 1.1.1.211
   3(S)-hydroxy-(6Z,9Z,12Z)-octadecatrienoyl-CoA + NAD+ <-> 3-oxo-(6Z,9Z,12Z)-octadecatrienoyl-CoA + H+ + NADH  (peroxisome)
   Genes: (Acaa1a or Acaa1b) and Ehhadh and Hsd17b4
   Evidence: PMID 10407780, 7775433

27. MAR02423, EC 2.3.1.199
   H+ + linoleoyl-CoA + malonyl-CoA -> 3-oxoeicosa-cis,cis-11,14-dienoyl-CoA + CO2 + CoA  (cytosol)
   Genes: Elovl1 or Elovl2 or Elovl3 or Elovl4 or Elovl5 or Elovl6 or Elovl7
   Evidence: PMID 10970790, 10970790
   MetaNetX MNXR103812

28. MAR02426, EC 1.1.1.330
   3-oxoeicosa-cis,cis-11,14-dienoyl-CoA + H+ + NADPH -> (3S)-hydroxy-eicosa-cis,cis-11,14-dienoyl-CoA + NADP+  (cytosol)
   Genes: Hsd17b12
   Evidence: PMID 10970790, 10970790
   MetaNetX MNXR103813

29. MAR02428, EC 4.2.1.134
   (3S)-hydroxy-eicosa-cis,cis-11,14-dienoyl-CoA -> H2O + trans,cis,cis-2,11,14-eicosatrienoyl-CoA  (cytosol)
   Genes: Hacd1 or Hacd2 or Hacd3 or Hacd4 or Higd2a
   Evidence: PMID 10970790, 10970790
   MetaNetX MNXR103814

30. MAR02430, EC 1.3.1.93
   H+ + NADPH + trans,cis,cis-2,11,14-eicosatrienoyl-CoA -> (11Z,14Z)-eicosadienoyl-CoA + NADP+  (cytosol)
   Genes: Tecr or Tecrl
   Evidence: PMID 10970790, 10970790
   MetaNetX MNXR103815

31. MAR02433, EC 2.3.1.199
   (11Z,14Z)-eicosadienoyl-CoA + H+ + malonyl-CoA -> 3-oxodocasa-cis,cis-13,16-dienoyl-CoA + CO2 + CoA  (cytosol)
   Genes: Elovl1 or Elovl2 or Elovl3 or Elovl4 or Elovl5 or Elovl6 or Elovl7
   Evidence: PMID 10970790, 10970790
   MetaNetX MNXR103812

32. MAR02434, EC 1.1.1.330
   3-oxodocasa-cis,cis-13,16-dienoyl-CoA + H+ + NADPH -> (3S)-hydroxy-docasa-cis,cis-13,16-dienoyl-CoA + NADP+  (cytosol)
   Genes: Hsd17b12
   Evidence: PMID 10970790, 10970790
   MetaNetX MNXR103813

33. MAR02435, EC 4.2.1.134
   (3S)-hydroxy-docasa-cis,cis-13,16-dienoyl-CoA -> H2O + trans,cis,cis-2,13,16-docasatrienoyl-CoA  (cytosol)
   Genes: Hacd1 or Hacd2 or Hacd3 or Hacd4 or Higd2a
   Evidence: PMID 10970790, 10970790
   MetaNetX MNXR103814

34. MAR02436, EC 1.3.1.93
   H+ + NADPH + trans,cis,cis-2,13,16-docasatrienoyl-CoA -> (13Z,16Z)-docosadienoyl-CoA + NADP+  (cytosol)
   Genes: Tecr or Tecrl
   Evidence: PMID 10970790, 10970790
   MetaNetX MNXR103815

35. MAR03444, EC 1.3.8.7, 1.3.8.8, 1.3.8.9, 1.3.99.-
   arachidonyl-CoA + FAD -> 2-trans-cis,cis,cis,cis-4,8,11,14-eicosapentaenoyl-CoA + FADH2  (mitochondria)
   Genes: Acad9 or Acadl or Acadm or Acadvl
   Evidence: PMID 10407780, 7775433

36. MAR03445, EC 5.3.3.8
   2-trans-cis,cis,cis,cis-4,8,11,14-eicosapentaenoyl-CoA -> trans-3-cis-5,8,11,14-eicosapentaenoyl-CoA  (mitochondria)
   Genes: Eci1 or Eci2
   Evidence: PMID 7775433, 10407780, 7775433, 10407780

37. MAR03446, EC 1.3.1.34
   2-trans-cis,cis,cis,cis-4,8,11,14-eicosapentaenoyl-CoA + H+ + NADPH -> NADP+ + trans-3-cis-8,11,14-eicosatetraenoyl-CoA  (mitochondria)
   Genes: Decr1 or Decr2
   Evidence: PMID 10407780, 7775433

38. MAR03447, EC 5.3.3.8, 5.3.3.-
   trans-3-cis-8,11,14-eicosatetraenoyl-CoA -> trans-2-cis,cis,cis-8,11,14-eicosatetraenoyl-CoA  (mitochondria)
   Genes: Ech1 or Eci1 or Eci2
   Evidence: PMID 10407780, 7775433

39. MAR03449, EC 4.2.1.17
   H2O + trans-2-cis,cis,cis-8,11,14-eicosatetraenoyl-CoA -> 3(S)-hydroxy-dihomo-gamma-linolenoyl-CoA  (mitochondria)
   Genes: Echs1 and Ehhadh and Hadha
   Evidence: PMID 7775433, 10407780, 10970790, 10970790

40. MAR03450, EC 1.1.1.35, 1.1.1.211
   3(S)-hydroxy-dihomo-gamma-linolenoyl-CoA + NAD+ -> 3-oxo-dihomo-gamma-linolenoyl-CoA + H+ + NADH  (mitochondria)
   Genes: Hadh and Hadha and Hsd17b10
   Evidence: PMID 7775433, 10407780, 10970790, 10970790

41. MAR03448, EC 1.3.8.7, 1.3.8.8, 1.3.8.9, 1.3.99.-
   dihomo-gamma-linolenoyl-CoA + FAD -> FADH2 + trans-2-cis,cis,cis-8,11,14-eicosatetraenoyl-CoA  (mitochondria)
   Genes: Acad9 or Acadl or Acadm or Acadvl

42. MAR03452, EC 1.3.8.7, 1.3.8.8, 1.3.8.9, 1.3.99.-
   FAD + gamma-linolenoyl-CoA -> (2E,6Z,9Z,12Z)-octadecatetraenoyl-CoA + FADH2  (mitochondria)
   Genes: Acad9 or Acadl or Acadm or Acadvl
   Evidence: PMID 10407780, 7775433

43. MAR03453, EC 4.2.1.17
   (2E,6Z,9Z,12Z)-octadecatetraenoyl-CoA + H2O -> 3(S)-hydroxy-(6Z,9Z,12Z)-octadecatrienoyl-CoA  (mitochondria)
   Genes: Echs1 and Ehhadh and Hadha
   Evidence: PMID 10407780, 7775433

44. MAR03454, EC 1.1.1.35, 1.1.1.211
   3(S)-hydroxy-(6Z,9Z,12Z)-octadecatrienoyl-CoA + NAD+ <-> 3-oxo-(6Z,9Z,12Z)-octadecatrienoyl-CoA + H+ + NADH  (mitochondria)
   Genes: Hadh and Hadha and Hsd17b10
   Evidence: PMID 10407780, 7775433

45. MAR03455, EC 2.3.1.16, 1.1.1.211
   (4Z,7Z,10Z)-hexadecatrienoyl-CoA + acetyl-CoA <-> 3-oxo-(6Z,9Z,12Z)-octadecatrienoyl-CoA + CoA  (mitochondria)
   Genes: Acaa2 and Hadha and Hadhb
   Evidence: PMID 10407780, 7775433

46. MAR03456, EC 1.3.8.7, 1.3.8.8, 1.3.8.9, 1.3.99.-
   (4Z,7Z,10Z)-hexadecatrienoyl-CoA + O2 -> (2E,4Z,7Z,10Z)-hexadecatetraenoyl-CoA + H2O2  (mitochondria)
   Genes: Acad9 or Acadl or Acadm or Acadvl
   Evidence: PMID 10407780, 7775433

47. MAR03457, EC 1.3.1.34
   (2E,4Z,7Z,10Z)-hexadecatetraenoyl-CoA + H+ + NADPH <-> (3Z,7Z,10Z)-hexadecatrienoyl-CoA + NADP+  (mitochondria)
   Genes: Decr1 or Decr2
   Evidence: PMID 10407780, 7775433

48. MAR03458, EC 5.3.3.8
   (3Z,7Z,10Z)-hexadecatrienoyl-CoA -> trans,cis,cis-2,7,10-hexadecatrienoyl-CoA  (mitochondria)
   Genes: Eci1 or Eci2
   Evidence: PMID 10407780, 7775433

49. MAR03459, EC 1.3.3.6
   arachidonyl-CoA + FAD -> 2-trans-cis,cis,cis,cis-4,8,11,14-eicosapentaenoyl-CoA + FADH2  (peroxisome)
   Genes: Acox1 or Acox3
   Evidence: PMID 10407780, 7775433

50. MAR03460, EC 5.3.3.8
   2-trans-cis,cis,cis,cis-4,8,11,14-eicosapentaenoyl-CoA -> trans-3-cis-5,8,11,14-eicosapentaenoyl-CoA  (peroxisome)
   Genes: Eci1 and Eci2 and Ehhadh and Hadha
   Evidence: PMID 7775433, 10407780, 7775433, 10407780

51. MAR03461, EC 1.3.1.34
   2-trans-cis,cis,cis,cis-4,8,11,14-eicosapentaenoyl-CoA + H+ + NADPH -> NADP+ + trans-3-cis-8,11,14-eicosatetraenoyl-CoA  (peroxisome)
   Genes: Decr1 or Decr2
   Evidence: PMID 10407780, 7775433

52. MAR03462, EC 5.3.3.8
   trans-3-cis-8,11,14-eicosatetraenoyl-CoA -> trans-2-cis,cis,cis-8,11,14-eicosatetraenoyl-CoA  (peroxisome)
   Genes: Eci1 and Eci2 and Ehhadh and Hadha
   Evidence: PMID 10407780, 7775433

53. MAR03463, EC 4.2.1.17
   H2O + trans-2-cis,cis,cis-8,11,14-eicosatetraenoyl-CoA -> 3(S)-hydroxy-dihomo-gamma-linolenoyl-CoA  (peroxisome)
   Genes: Eci1 and Eci2 and Ehhadh and Hadha
   Evidence: PMID 7775433, 10407780, 10970790, 10970790

54. MAR03464, EC 1.1.1.35, 1.1.1.211
   3(S)-hydroxy-dihomo-gamma-linolenoyl-CoA + NAD+ -> 3-oxo-dihomo-gamma-linolenoyl-CoA + H+ + NADH  (peroxisome)
   Genes: (Acaa1a or Acaa1b) and Ehhadh and Hsd17b4
   Evidence: PMID 7775433, 10407780, 10970790, 10970790

55. MAR03466, EC 1.3.3.6
   FAD + gamma-linolenoyl-CoA -> (2E,6Z,9Z,12Z)-octadecatetraenoyl-CoA + FADH2  (peroxisome)
   Genes: Acox1 or Acox3
   Evidence: PMID 10407780, 7775433

56. MAR03467, EC 4.2.1.17
   (2E,6Z,9Z,12Z)-octadecatetraenoyl-CoA + H2O -> 3(S)-hydroxy-(6Z,9Z,12Z)-octadecatrienoyl-CoA  (peroxisome)
   Genes: Eci1 and Eci2 and Ehhadh and Hadha
   Evidence: PMID 10407780, 7775433

57. MAR03470, EC 1.3.3.6
   (4Z,7Z,10Z)-hexadecatrienoyl-CoA + FAD -> (2E,4Z,7Z,10Z)-hexadecatetraenoyl-CoA + FADH2  (peroxisome)
   Genes: Acox1 or Acox3
   Evidence: PMID 10407780, 7775433

58. MAR03471, EC 1.3.1.34
   (2E,4Z,7Z,10Z)-hexadecatetraenoyl-CoA + H+ + NADPH <-> (3Z,7Z,10Z)-hexadecatrienoyl-CoA + NADP+  (peroxisome)
   Genes: Decr1 or Decr2
   Evidence: PMID 10407780, 7775433

59. MAR03472, EC 5.3.3.8
   (3Z,7Z,10Z)-hexadecatrienoyl-CoA -> trans,cis,cis-2,7,10-hexadecatrienoyl-CoA  (peroxisome)
   Genes: Eci1 and Eci2 and Ehhadh and Hadha
   Evidence: PMID 10407780, 7775433

Genes: Fads1, Fads2, Fads3, Elovl1, Elovl2, Elovl3, Elovl4, Elovl5, Elovl6, Elovl7, Tecr, Tecrl, Hsd17b12, Hacd1, Hacd2, Hacd3, Hacd4, Higd2a, Acox1, Acox3, Eci1, Eci2, Ehhadh, Hadha, Acaa1a, Acaa1b, Hsd17b4, Myo5b, Acad9, Acadl, Acadm, Acadvl, Decr1, Decr2, Ech1, Echs1, Hadh, Hsd17b10, Acaa2, Hadhb

Subsystem: Omega-6 fatty acid metabolism